Cardiolipin Biosynthesis CL(20:5(5Z,8Z,11Z,14Z,17Z)/14:0/22:5(7Z,10Z,13Z,16Z,19Z)/14:0) (SMP0229517)

Organism: Homo sapiens
Category: Metabolite Pathway / Metabolic

Reactions among these elements
1. Dihydroxyacetone phosphate + NADH => Glycerol 3-phosphate + NAD; enzyme: Glycerol-3-phosphate dehydrogenase [NAD(+)], cytoplasmic (GPD1)
2. Eicosapentaenoyl-CoA + Glycerol 3-phosphate => Coenzyme A + LysoPA(20:5(5Z,8Z,11Z,14Z,17Z)/0:0); enzyme: Glycerol-3-phosphate acyltransferase (GPAM)

Proteins
Glycerol-3-phosphate dehydrogenase [NAD(+)], cytoplasmic (GPD1, P21695); 1-Acyl-sn-glycerol-3-phosphate acyltransferase epsilon (AGPAT5, Q9NUQ2); Phosphatidate cytidylyltransferase 2 (CDS2, O95674); CDP-diacylglycerol--glycerol-3-phosphate 3-phosphatidyltransferase, mitochondrial (PGS1, Q32NB8); Phosphatidylglycerophosphatase and protein-tyrosine phosphatase 1 (PTPMT1, Q8WUK0); Cardiolipin synthase (CRLS1, Q9UJA2); Glycerol-3-phosphate acyltransferase

Genes in the diagram
GPAM

Metabolites
Coenzyme A; Cytidine monophosphate; Cytidine triphosphate; Dihydroxyacetone phosphate; Eicosapentaenoyl-CoA; Glycerol 3-phosphate; Hydrogen Ion; LysoPA(20:5(5Z,8Z,11Z,14Z,17Z)/0:0); NAD; NADH; PA(20:5(5Z,8Z,11Z,14Z,17Z)/14:0); PG(16:0/16:0); Phosphate; Pyrophosphate; Tetradecanoyl-CoA ; Water

Summary
Cardiolipin (CL) is an important component of the inner mitochondrial membrane where it constitutes about 20% of the total lipid composition. It is essential for the optimal function of numerous enzymes that are involved in mitochondrial energy metabolism (Wikipedia). Cardiolipin biosynthesis occurs mainly in the mitochondria, but there also exists an alternative synthesis route for CDP-diacylglycerol that takes place in the endoplasmic reticulum. This second route may supplement this pathway. All membrane-localized enzymes are coloured dark green in the image. First, dihydroxyacetone phosphate (or glycerone phosphate) from glycolysis is used by the cytosolic enzyme glycerol-3-phosphate dehydrogenase [NAD(+)] to synthesize sn-glycerol 3-phosphate. Second, the mitochondrial outer membrane enzyme glycerol-3-phosphate acyltransferase esterifies an acyl-group to the sn-1 position of sn-glycerol 3-phosphate to form 1-acyl-sn-glycerol 3-phosphate (lysophosphatidic acid or LPA). Third, the enzyme 1-acyl-sn-glycerol-3-phosphate acyltransferase converts LPA into phosphatidic acid (PA or 1,2-diacyl-sn-glycerol 3-phosphate) by esterifying an acyl-group to the sn-2 position of the glycerol backbone. PA is then transferred to the inner mitochondrial membrane to continue cardiolipin synthesis. Fourth, magnesium-dependent phosphatidate cytidylyltransferase catalyzes the conversion of PA into CDP-diacylglycerol. Fifth, CDP-diacylglycerol--glycerol-3-phosphate 3-phosphatidyltransferase synthesizes phosphatidylglycerophosphate (PGP). Sixth, phosphatidylglycerophosphatase and protein-tyrosine phosphatase dephosphorylates PGP to form phosphatidylglycerol (PG). Last, cardiolipin synthase catalyzes the synthesis of cardiolipin by transferring a phosphatidyl group from a second CDP-diacylglycerol to PG. It requires a divalent metal cation cofactor.

References
PMID 16678169, PMID 21173190, PMID 22409430, PMID 16460752, PMID 24549054, PMID 7772607, PMID 14702039, PMID 17974005